Terpenoid backbone biosynthesis in an organism or community that the file does not name
Subsystem of GFM_MEintmetabat1091_SEED_model (celawson87/reverseEcology), a genome-scale metabolic model of an organism or community that the file does not name. It holds 5 reactions and 7 genes.
The model file names no subsystems; reactions are grouped by the subsystem or pathway that their identifiers have in BiGG, VMH, KEGG or MetaCyc, so a group may be only a fragment of its pathway.

1. di-trans,poly-cis-Decaprenyl-diphosphate:isopentenyl-diphosphate (rxn04308_c0), EC 2.5.1.31
   7 Isopentenyldiphosphate + trans,trans,cis-Geranylgeranyl diphosphate => Bactoprenyl diphosphate + 7 PPi  (cytosol_0)
   Genes: kb|g.236095.CDS.922 or kb|g.236095.CDS.923

2. 1-Deoxy-D-xylulose-5-phosphate isomeroreductase (rxn03958_c0), EC 1.1.1.267
   NADP + 2-C-methyl-D-erythritol4-phosphate <=> H+ + 1-deoxy-D-xylulose5-phosphate + NADPH  (cytosol_0)
   Genes: kb|g.236095.CDS.1430 or kb|g.236095.CDS.1162

3. CTP: 2-C-Methyl-D-erythritol 4-phosphate cytidylyltransferase (rxn03907_c0), EC 2.7.7.60
   2-C-methyl-D-erythritol4-phosphate + CTP <=> 4--cytidine5-diphospho-2-C-methyl-D-erythritol + PPi  (cytosol_0)
   Genes: kb|g.236095.CDS.1287

4. ATP: 4-(Cytidine 5'-diphospho)-2-C-methyl-D-erythritol (rxn03908_c0), EC 2.7.1.148
   4--cytidine5-diphospho-2-C-methyl-D-erythritol + ATP <=> 2-phospho-4--cytidine5-diphospho-2-C-methyl-D-erythritol + ADP  (cytosol_0)
   Genes: kb|g.236095.CDS.1506

5. 2-Phospho-4-(cytidine 5'-diphospho)-2-C-methyl-D-erythritol (rxn03910_c0), EC 4.6.1.12
   2-phospho-4--cytidine5-diphospho-2-C-methyl-D-erythritol <=> 2-C-methyl-D-erythritol2-4-cyclodiphosphate + CMP  (cytosol_0)
   Genes: kb|g.236095.CDS.1286